One subsystem of Path2Models BMID000000141226, a genome-scale metabolic model of Desulfovibrio aespoeensis (strain ATCC 700646 / DSM 10631 / Aspo-2): 31 reactions and 41 genes.
The model assigns no subsystems; reactions are grouped by the KEGG pathway of their KEGG reaction, so a group may be only a fragment of its pathway. Arrows are two-way because the pipeline did not curate directions.

1. D-mannose 6-phosphate 1,6-phosphomutase, EC 5.4.2.8
   alpha-D-mannose 1-phosphate(2-) <-> D-mannopyranose 6-phosphate(2-)  (intracellular)
   Genes: Daes_0189 or MetaCyc_GH9Z_1281_MONOMER

2. Protein-N(pai)-phosphohistidine:sugar N(pai)-phosphotransferase, EC 2.7.1.69
   2 H(+) + D-mannopyranose 6-phosphate(2-) + Protein histidine <-> D-mannopyranose + Protein N(pi)-phospho-L-histidine  (intracellular)
   Genes: Daes_0772 or Daes_1479 or Daes_1481

3. ATP:D-mannose 6-phosphotransferase, EC 2.7.1.1, 2.7.1.7
   H(+) + D-mannopyranose 6-phosphate(2-) + ADP <-> D-mannopyranose + ATP  (intracellular)
   Genes: Daes_0772 or Daes_1479 or Daes_1481

4. D-mannose-6-phosphate aldose-ketose-isomerase, EC 5.3.1.8
   beta-D-fructofuranose 6-phosphate(2-) <-> D-mannopyranose 6-phosphate(2-)  (intracellular)
   Genes: MetaCyc_GH9Z_2151_MONOMER

5. GDP-L-fucose:NADP+ 4-oxidoreductase (3,5-epimerizing), EC 1.1.1.271
   H(+) + GDP-4-dehydro-6-deoxy-alpha-D-mannose(2-) + NADPH <-> GDP-beta-L-fucose(2-) + NADP(+)  (intracellular)
   Genes: Daes_0078

6. UDP-N-acetylmuramate:NADP+ oxidoreductase, EC 1.1.1.158
   H(+) + UDP-N-acetyl-3-O-(1-carboxylatovinyl)-alpha-D-glucosamine + NADPH <-> NADP(+) + UDP-N-acetyl-alpha-D-muramate  (intracellular)
   Genes: Daes_2782 or MetaCyc_GH9Z_2838_MONOMER

7. UDP-N-acetylmuramate:NADP+ oxidoreductase, EC 1.1.1.158
   H(+) + NADH(2-) + UDP-N-acetyl-3-O-(1-carboxylatovinyl)-alpha-D-glucosamine <-> UDP-N-acetyl-alpha-D-muramate + NAD(+)  (intracellular)
   Genes: Daes_2782

8. UDP-glucose:NAD+ 6-oxidoreductase, EC 1.1.1.22
   H2O + UDP-D-glucose(2-) + 2 NAD(+) <-> 3 H(+) + 2 NADH(2-) + UDP-alpha-D-glucuronate(3-)  (intracellular)
   Genes: Daes_1737 or MetaCyc_GH9Z_1769_MONOMER

9. R06894, EC 1.1.1.-
   H2O + 2 NAD(+) + UDP-N-acetyl-alpha-D-galactosamine <-> 2 H(+) + H(+) + 2 NADH(2-) + UDP-N-2-acetamido-2-deoxy-alpha-D-glucuronate  (intracellular)
   Genes: Daes_0799

10. UDP-glucuronate 4-epimerase, EC 5.1.3.6
   UDP-alpha-D-galacturonate <-> UDP-alpha-D-glucuronate(3-)  (intracellular)
   Genes: Daes_3345

11. UDP-glucose 4-epimerase, EC 5.1.3.2
   UDP-D-glucose(2-) <-> UDP-alpha-D-galactose  (intracellular)
   Genes: Daes_0103 or Daes_0107 or MetaCyc_GH9Z_107_MONOMER

12. Phosphoenolpyruvate:UDP-N-acetyl-D-glucosamine 1-carboxyvinyl-transferase, EC 2.5.1.7
   UDP-N-acetyl-alpha-D-glucosamine(2-) + phosphoenolpyruvate <-> UDP-N-acetyl-3-O-(1-carboxylatovinyl)-alpha-D-glucosamine + phosphate  (intracellular)
   Genes: Daes_1157 or MetaCyc_GH9Z_1176_MONOMER

13. chitobiose N-acetylglucosaminohydrolase, EC 3.2.1.52
   N,N'-diacetylchitobiose + H2O <-> 2 N-acetyl-D-glucosamine  (intracellular)
   Genes: Daes_2674

14. CDPglucose 4,6-hydro-lyase, EC 4.2.1.45
   CDP-4-dehydro-6-deoxy-D-glucose(2-) + H2O <-> CDP-D-glucose(2-)  (intracellular)
   Genes: Daes_3271 or MetaCyc_GH9Z_3333_MONOMER

15. CTP:alpha-D-glucose-1-phosphate cytidylyltransferase, EC 2.7.7.33
   H(+) + diphosphate(3-) + CDP-D-glucose(2-) <-> H(+) + CTP(3-) + alpha-D-glucose 1-phosphate(2-)  (intracellular)
   Genes: Daes_3272 or MetaCyc_GH9Z_3334_MONOMER

16. CTP:N-acetylneuraminate cytidylyltransferase, EC 2.7.7.43
   H(+) + diphosphate(3-) + CMP-N-acetyl-beta-neuraminate <-> N-acetylneuraminate + CTP(3-)  (intracellular)
   Genes: Daes_0098 or Daes_1989

17. phosphoenolpyruvate:N-acetyl-D-mannosamine C-(1-carboxyvinyl)transferase (phosphate-hydrolysing, 2-carboxy-2-oxoethyl-forming), EC 2.5.1.56, 4.1.3.19
   H2O + N-acetyl-alpha-D-mannosamine + phosphoenolpyruvate <-> N-acetylneuraminate + phosphate  (intracellular)
   Genes: Daes_1985 or Daes_2970

18. CTP:N-glycoloylneuraminate cytidylyltransferase, EC 2.7.7.43
   H(+) + diphosphate(3-) + CMP-N-glycoloyl-beta-neuraminate(2-) <-> N-glycoloylneuraminate + CTP(3-)  (intracellular)
   Genes: Daes_0098 or Daes_1989

19. alpha-D-Glucose 1-phosphate 1,6-phosphomutase, EC 5.4.2.10, 5.4.2.2, 5.4.2.5, 5.4.2.6, 5.4.2.8
   alpha-D-glucose 6-phosphate(2-) <-> alpha-D-glucose 1-phosphate(2-)  (intracellular)
   Genes: Daes_0189 or Daes_0973 or MetaCyc_GH9Z_189_MONOMER or MetaCyc_GH9Z_989_MONOMER

20. UTP:alpha-D-glucose-1-phosphate uridylyltransferase, EC 2.7.7.9
   H(+) + diphosphate(3-) + UDP-D-glucose(2-) <-> H(+) + UTP (3-) + alpha-D-glucose 1-phosphate(2-)  (intracellular)
   Genes: Daes_1260

21. UTP:N-acetyl-alpha-D-glucosamine-1-phosphate uridylyltransferase, EC 2.7.7.23
   H(+) + diphosphate(3-) + UDP-N-acetyl-alpha-D-glucosamine(2-) <-> H(+) + UTP (3-) + N-acetyl-alpha-D-glucosamine 1-phosphate(2-)  (intracellular)
   Genes: Daes_3107 or MetaCyc_GH9Z_3166_MONOMER

22. Acetyl-CoA:D-glucosamine-1-phosphate N-acetyltransferase, EC 2.3.1.157
   H(+) + CoA + N-acetyl-alpha-D-glucosamine 1-phosphate(2-) <-> acetyl-CoA(4-) + alpha-D-glucosamine 1-phosphate(1-)  (intracellular)
   Genes: Daes_3107 or MetaCyc_GH9Z_3166_MONOMER

23. D-Glucosamine 1-phosphate 1,6-phosphomutase, EC 5.4.2.10, 5.4.2.2
   alpha-D-glucosamine 1-phosphate(1-) <-> 2-ammonio-2-deoxy-D-glucopyranose 6-phosphate(1-)  (intracellular)
   Genes: Daes_1259 or MetaCyc_GH9Z_1281_MONOMER

24. L-glutamine:D-fructose-6-phosphate isomerase (deaminating), EC 2.6.1.16
   L-glutamine zwitterion + beta-D-fructofuranose 6-phosphate(2-) <-> 2-ammonio-2-deoxy-D-glucopyranose 6-phosphate(1-) + L-glutamate  (intracellular)
   Genes: Daes_2524 or Daes_0149 or Daes_2677 or MetaCyc_GH9Z_2578_MONOMER

25. D-glucosamine-6-phosphate aminohydrolase (ketol isomerizing), EC 3.5.99.6
   H2O + 2-ammonio-2-deoxy-D-glucopyranose 6-phosphate(1-) <-> NH4(+) + beta-D-fructofuranose 6-phosphate(2-)  (intracellular)
   Genes: Daes_0149 or Daes_2677 or Daes_2524

26. alpha-D-Glucose 6-phosphate ketol-isomerase, EC 5.3.1.9
   beta-D-fructofuranose 6-phosphate(2-) <-> alpha-D-glucose 6-phosphate(2-)  (intracellular)
   Genes: Daes_0284

27. ATP:alpha-D-glucose 6-phosphotransferase, EC 2.7.1.1, 2.7.1.2
   H(+) + alpha-D-glucose 6-phosphate(2-) + ADP <-> ATP + alpha-D-glucose  (intracellular)
   Genes: Daes_1428

28. Polyphosphate:D-glucose 6-phosphotransferase, EC 2.7.1.63
   an oligophosphate + alpha-D-glucose <-> an oligophosphate + alpha-D-glucose 6-phosphate(2-)  (intracellular)
   Genes: Daes_1428

29. phosphoenolpyruvate:N-acetyl-D-mannosamine-6-phosphate C-(1-carboxyvinyl)transferase (phosphate-hydrolysing, 2-carboxy-2-oxoethyl-forming), EC 2.5.1.56, 2.5.1.57
   N-acetyl-D-mannosamine-6-phosphate + H2O + phosphoenolpyruvate <-> N-acetylneuraminate-9-phosphate + phosphate  (intracellular)
   Genes: Daes_1985 or Daes_2970

30. GTP:alpha-D-mannose-1-phosphate guanylyltransferase, EC 2.7.7.13
   H(+) + GTP + alpha-D-mannose 1-phosphate(2-) <-> diphosphate(3-) + GDP-alpha-D-mannose  (intracellular)
   Genes: MetaCyc_GH9Z_2151_MONOMER

31. UDP-N-acetyl-D-glucosamine 2-epimerase, EC 3.2.1.-, 3.2.1.183, 5.1.3.14
   H2O + UDP-N-acetyl-alpha-D-glucosamine(2-) <-> H(+) + UDP + N-acetyl-alpha-D-mannosamine  (intracellular)
   Genes: MetaCyc_GH9Z_2030_MONOMER

Subsystem: Amino sugar and nucleotide sugar metabolism